One subsystem of 1496.5981.PATRIC.KEGGprot.bhi (csbl/cdifficile_diet_interactions), a genome-scale metabolic model of an organism or community that the file does not name: 4 reactions and 4 genes.
The model file names no subsystems; reactions are grouped by the subsystem or pathway that their identifiers have in BiGG, VMH, KEGG or MetaCyc, so a group may be only a fragment of its pathway.
Identifiers like bacc:BRDCF_p905 are KEGG genes, often of other species, which seem to stand in for this genome's matching genes.

1. Udp-2,3-Bis(3-Hydroxytetradecanoyl)Glucosamine:2,3-Bis-(3-Hydroxytetradecanoyl)-Alpha-D-Glucosaminyl-1-Phosphate 2,3-Bis(3-Hydroxytetradecanoyl)-Glucosaminyltransferase, EC 2.4.1.182
   UDP-2,3-bis(3-hydroxytetradecanoyl)glucosamine + Lipid X <=> Lipid A disaccharide + UDP  (cytosol)
   Genes: bacc:BRDCF_p905

2. 3-Deoxy-Manno-Octulosonate-8-Phosphatase, EC 3.1.3.45
   3-Deoxy-D-manno-octulosonate8-phosphate + H2O => Phosphate + KDO  (cytosol)
   Genes: era:ERE_05920

3. CTP:3-deoxy-D-manno-octulosonate cytidylyltransferase, EC 2.7.7.38
   KDO + CTP => CMP-KDO + PPi + H+  (cytosol)
   Genes: cmed:FE773_05215

4. Endotoxin Synthesis (myristoyl transferase), EC 2.3.1.-
   kdo2-lipid a + ACP <=> Lauroyl-KDO2-lipid IV(A) + Myristoyl-ACP  (cytosol)
   Genes: btrh:F543_17070

Subsystem: Lipopolysaccharide biosynthesis